A KEGG organism pathway
Organism: Pteropus vampyrus (Indian flying fox) (Eukaryotes > Animals > Mammals > Chiroptera)
Projected from a reference pathway through KEGG orthologs, so not all of it need apply to this organism.

Interactions and regulation (reference wiring, genes placed by orthology)
- Key: -> activation, -| inhibition, => induced expression, =| repressed expression, --- binding, -+- dissociation, ..> indirect effect, -/- lost interaction, ... state change.
- D-Fructose -> PIK3R2 group (PIK3R2, PIK3R1, PIK3CB, PIK3CD, PIK3CA, 120620206 [PIK3R1_2_3])
- PIK3R2 group -> Phosphatidylinositol-3,4,5-trisphosphate
- Phosphatidylinositol-3,4,5-trisphosphate -> AKT2/AKT1/AKT3
- AKT2/AKT1/AKT3 -> 120585681 [SLC2A5] (indirect effect)
- the complex of TAS1R2 + TAS1R3 -> GNAT3
- GNAT3 -> PLCB2 group (PLCB2, PLCB3, PLCB4, PLCB1)
- PLCB2 group -> Diacylglycerol
- Diacylglycerol -> PRKCB
- PRKCB -> SLC2A2 (indirect effect)

Genes
- HK2 (120594630): hexokinase-2 [K00844; EC 2.7.1.1]
- HKDC1 (120609468): hexokinase HKDC1 isoform X1 [K00844; EC 2.7.1.1]
- HK1 (120609469): hexokinase-1 isoform X1 [K00844; EC 2.7.1.1]
- HK3 (120616551): hexokinase-3 [K00844; EC 2.7.1.1]
- PIK3CB (120582132): phosphatidylinositol 4,5-bisphosphate 3-kinase catalytic subunit beta isoform isoform X1 [K00922; EC 2.7.1.153]
- PIK3CD (120585845): LOW QUALITY PROTEIN: phosphatidylinositol 4,5-bisphosphate 3-kinase catalytic subunit delta isoform [K00922; EC 2.7.1.153]
- PIK3CA (120596984): LOW QUALITY PROTEIN: phosphatidylinositol 4,5-bisphosphate 3-kinase catalytic subunit alpha isoform [K00922; EC 2.7.1.153]
- G6PC3 (120589204): glucose-6-phosphatase 3 isoform X1 [K01084; EC 3.1.3.9]
- G6PC2 (120596847): glucose-6-phosphatase 2 isoform X1 [K01084; EC 3.1.3.9]
- G6PC1 (120611062): glucose-6-phosphatase [K01084; EC 3.1.3.9]
- 120607858: alpha-amylase [K01176; EC 3.2.1.1]
- SI (120598504): sucrase-isomaltase, intestinal [K01203; EC 3.2.1.48, 3.2.1.10]
- LCT (120611943): lactase-phlorizin hydrolase [K01229; EC 3.2.1.108, 3.2.1.62]
- ATP1A4 (120584288): sodium/potassium-transporting ATPase subunit alpha-4 [K01539; EC 7.2.2.13]
- 120584290: sodium/potassium-transporting ATPase subunit alpha-2 isoform X1 [K01539; EC 7.2.2.13]
- ATP1A1 (120585084): sodium/potassium-transporting ATPase subunit alpha-1 [K01539; EC 7.2.2.13]
- ATP1A3 (120592362): sodium/potassium-transporting ATPase subunit alpha-3 [K01539; EC 7.2.2.13]
- ATP1B3 (120582159): sodium/potassium-transporting ATPase subunit beta-3 [K01540]
- ATP1B2 (120589677): sodium/potassium-transporting ATPase subunit beta-2 [K01540]
- ATP1B4 (120599886): protein ATP1B4 isoform X1 [K01540]
- ATP1B1 (120617682): sodium/potassium-transporting ATPase subunit beta-1 [K01540]
- PIK3R2 (120606549): phosphatidylinositol 3-kinase regulatory subunit beta [K02649]
- PIK3R1 (120608247): phosphatidylinositol 3-kinase regulatory subunit alpha isoform X1 [K02649]
- 120620206: phosphoinositide-3-kinase regulatory subunit alpha/beta/delta [K02649]
- AKT2 (120595669): RAC-beta serine/threonine-protein kinase isoform X1 [K04456; EC 2.7.11.1]
- AKT1 (120613959): RAC-alpha serine/threonine-protein kinase isoform X1 [K04456; EC 2.7.11.1]
- AKT3 (120619079): RAC-gamma serine/threonine-protein kinase isoform X1 [K04456; EC 2.7.11.1]
- TAS1R2 (120585696): taste receptor type 1 member 2 [K04625]
- TAS1R3 (120614090): taste receptor type 1 member 3 [K04626]
- CACNA1D (120606299): voltage-dependent L-type calcium channel subunit alpha-1D isoform X1 [K04851]
- PLCB2 (120587190): 1-phosphatidylinositol 4,5-bisphosphate phosphodiesterase beta-2 [K05858; EC 3.1.4.11]
- PLCB3 (120600630): 1-phosphatidylinositol 4,5-bisphosphate phosphodiesterase beta-3 [K05858; EC 3.1.4.11]
- PLCB4 (120611916): 1-phosphatidylinositol 4,5-bisphosphate phosphodiesterase beta-4 [K05858; EC 3.1.4.11]
- PLCB1 (120611973): LOW QUALITY PROTEIN: 1-phosphatidylinositol 4,5-bisphosphate phosphodiesterase beta-1 [K05858; EC 3.1.4.11]
- SLC2A2 (120604383): solute carrier family 2, facilitated glucose transporter member 2 [K07593]
- 120585681: MFS transporter, SP family, solute carrier family 2 (facilitated glucose/fructose transporter), member 5 [K08143]
- SLC37A4 (120605685): MFS transporter, OPA family, solute carrier family 37 (glycerol-6-phosphate transporter), member 4 [K08171]
- MGAM (120600991): maltase-glucoamylase, intestinal isoform X1 [K12047; EC 3.2.1.20, 3.2.1.3]
- MGAM2 (120600992): putative maltase-glucoamylase-like protein FLJ16351 [K12047; EC 3.2.1.20, 3.2.1.3]
- 120590551: sodium/glucose cotransporter 1-like [K14158]
- SLC5A1 (120601915): sodium/glucose cotransporter 1 [K14158]
- PRKCB (120584534): protein kinase C beta type isoform X1 [K19662; EC 2.7.11.13]
- GNAT3 (120591748): guanine nucleotide-binding protein G(t) subunit alpha 3 [K19729]

The pathway described above: Carbohydrate digestion and absorption - Pteropus vampyrus (Indian flying fox)
KEGG pathway pgig04973
Class: Organismal Systems > Digestive system
